blankName (saracardoso/Metabolic_Models): Phosphatidylinositol phosphate metabolism
Organism: Homo sapiens
8 reactions and 9 genes.

1. Phosphatidylinositol-3,4-Bisphosphate 4-Phosphatase, EC 3.1.3.66
   H2O + phosphatidylinositol-4,5-bisphosphate → 1-phosphatidyl-1D-myo-inositol-5-phosphate + Pi  (nucleus)
   Evidence: PMID 11756679, 7556092, 7567999, 9295334, 9356448 Closed in the default model.

2. Phosphatidylinositol-3,4,5-Trisphosphate 3-Phosphatase, EC 3.1.3.67
   1-phosphatidyl-1D-myo-inositol-5-phosphate + H2O → PI pool + Pi  (nucleus)
   Evidence: PMID 7556092, 9367831 Closed in the default model.

3. Phospholipase D, EC 3.1.4.4
   H2O + PI pool → H+ + inositol + phosphatidate-LD-PI pool  (cytosol)
   Genes: PLD2
   Evidence: PMID 3135804

4. Phospholipase D, EC 3.1.4.4
   H2O + PI pool → H+ + inositol + phosphatidate-LD-PI pool  (endoplasmic reticulum)
   Genes: PLD1
   Evidence: PMID 3135804

5. Phosphatidylinositol-3,4-Bisphosphate 4-Phosphatase, EC 3.1.3.66
   H2O + phosphatidylinositol-4,5-bisphosphate ⇌ Pi + 1-phosphatidyl-1D-myo-inositol-5-phosphate  (mitochondria)
   Genes: OXSM
   Evidence: PMID 11756679, 7556092, 7567999, 9295334, 9356448

6. 1-Phosphatidylinositol 4-Kinase, EC 2.7.1.67
   ATP + 1-phosphatidyl-1D-myo-inositol-5-phosphate → ADP + H+ + phosphatidylinositol-4,5-bisphosphate  (mitochondria)
   Genes: PI4KB or PI4KA
   Evidence: PMID 10358929, 11493657, 7961848, 9211928

7. 1-Phosphatidylinositol-4-Phosphate 5-Kinase, EC 2.7.1.68
   ATP + phosphatidylinositol-3,5-bisphosphate → ADP + H+ + phosphatidylinositol-3,4,5-trisphosphate  (endoplasmic reticulum)
   Genes: PIP4K2A or PIP4K2C or PIP4K2B
   Evidence: PMID 10231032, 10358929, 11493657, 9211928

8. Phosphatidylinositol-3,4,5-Trisphosphate 3-Phosphatase, EC 3.1.3.67
   H2O + phosphatidylinositol-3,4,5-trisphosphate ⇌ phosphatidylinositol-3,5-bisphosphate + Pi  (endoplasmic reticulum)
   Genes: TPTE2
   Evidence: PMID 7556092